# Cardiolipin Biosynthesis CL(15:0/15:0/i-15:0/25:0) (SMP0204553)

Organism: Homo sapiens
Category: Metabolite Pathway / Metabolic

## Summary
Cardiolipin (CL) is an important component of the inner mitochondrial membrane where it constitutes about 20% of the total lipid composition. It is essential for the optimal function of numerous enzymes that are involved in mitochondrial energy metabolism (Wikipedia). Cardiolipin biosynthesis occurs mainly in the mitochondria, but there also exists an alternative synthesis route for CDP-diacylglycerol that takes place in the endoplasmic reticulum. This second route may supplement this pathway. All membrane-localized enzymes are coloured dark green in the image. First, dihydroxyacetone phosphate (or glycerone phosphate) from glycolysis is used by the cytosolic enzyme glycerol-3-phosphate dehydrogenase [NAD(+)] to synthesize sn-glycerol 3-phosphate. Second, the mitochondrial outer membrane enzyme glycerol-3-phosphate acyltransferase esterifies an acyl-group to the sn-1 position of sn-glycerol 3-phosphate to form 1-acyl-sn-glycerol 3-phosphate (lysophosphatidic acid or LPA). Third, the enzyme 1-acyl-sn-glycerol-3-phosphate acyltransferase converts LPA into phosphatidic acid (PA or 1,2-diacyl-sn-glycerol 3-phosphate) by esterifying an acyl-group to the sn-2 position of the glycerol backbone. PA is then transferred to the inner mitochondrial membrane to continue cardiolipin synthesis. Fourth, magnesium-dependent phosphatidate cytidylyltransferase catalyzes the conversion of PA into CDP-diacylglycerol. Fifth, CDP-diacylglycerol--glycerol-3-phosphate 3-phosphatidyltransferase synthesizes phosphatidylglycerophosphate (PGP). Sixth, phosphatidylglycerophosphatase and protein-tyrosine phosphatase dephosphorylates PGP to form phosphatidylglycerol (PG). Last, cardiolipin synthase catalyzes the synthesis of cardiolipin by transferring a phosphatidyl group from a second CDP-diacylglycerol to PG. It requires a divalent metal cation cofactor.

## Reactions among these elements
1. Dihydroxyacetone phosphate + NADH => Glycerol 3-phosphate + NAD; catalyst: Glycerol-3-phosphate dehydrogenase [NAD(+)], cytoplasmic (GPD1)
2. CDP-DG(15:0/15:0) + Glycerol 3-phosphate => PGP(15:0/15:0) + Cytidine monophosphate; catalyst: CDP-diacylglycerol--glycerol-3-phosphate 3-phosphatidyltransferase, mitochondrial
3. Pentadecanoyl-CoA + Glycerol 3-phosphate => Coenzyme A + LysoPA(15:0/0:0); catalyst: Glycerol-3-phosphate acyltransferase (GPAM), glycerol-3-phosphate acyltransferase
4. LysoPA(15:0/0:0) + Pentadecanoyl-CoA => Coenzyme A + PA(15:0/15:0); catalyst: 1-Acyl-sn-glycerol-3-phosphate acyltransferase epsilon

## Proteins
Glycerol-3-phosphate dehydrogenase [NAD(+)], cytoplasmic (GPD1, P21695); 1-Acyl-sn-glycerol-3-phosphate acyltransferase epsilon (AGPAT5, Q9NUQ2); Phosphatidate cytidylyltransferase 2 (CDS2, O95674); CDP-diacylglycerol--glycerol-3-phosphate 3-phosphatidyltransferase, mitochondrial (PGS1, Q32NB8); Phosphatidylglycerophosphatase and protein-tyrosine phosphatase 1 (PTPMT1, Q8WUK0); Cardiolipin synthase (CRLS1, Q9UJA2); Glycerol-3-phosphate acyltransferase

## Genes in the diagram
GPAM

## Metabolites
CDP-DG(15:0/15:0); Coenzyme A; Cytidine monophosphate; Cytidine triphosphate; Dihydroxyacetone phosphate; Glycerol 3-phosphate; Hydrogen Ion; LysoPA(15:0/0:0); NAD; NADH; PA(15:0/15:0); Pentadecanoyl-CoA; PG(16:0/16:0); PGP(15:0/15:0); Phosphate; Pyrophosphate; Water

## References
PMID 16678169, PMID 21173190, PMID 22409430, PMID 16460752, PMID 24549054, PMID 7772607, PMID 14702039, PMID 17974005